GPI mannosyltransferase 4 (gene PIGZ, UniProt Q86VD9, HMDBP03088, locus 3q29); also called GPI mannosyltransferase IV, GPI-MT-IV, PIG-Z, Phosphatidylinositol-glycan biosynthesis class Z protein, SMP3 homolog, hSMP3 (part 2 of 2)

Organism: Homo sapiens

Associated metabolites:
Mannosyl-diinositol-phosphorylceramide; Mannosyl-inositol-phosphorylceramide; 3-O-Sulfogalactosylceramide (d18:1/12:0); 3-O-Sulfogalactosylceramide (d18:1/14:0); 3-O-Sulfogalactosylceramide (d18:1/16:0); 3-O-Sulfogalactosylceramide (d18:1/18:0); 3-O-Sulfogalactosylceramide (d18:1/20:0); 3-O-Sulfogalactosylceramide (d18:1/22:0); 3-O-Sulfogalactosylceramide (d18:1/18:1(9Z)); 3-O-Sulfogalactosylceramide (d18:1/24:1(15Z)); 3-O-Sulfogalactosylceramide (d18:1/26:1(17Z)); Galactosylceramide (d18:1/12:0); Galactosylceramide (d18:1/14:0); SM(d18:1/18:0); SM(d18:0/16:0); SM(d18:1/16:0); SM(d16:1/24:1(15Z)); SM(d17:1/24:0); SM(d17:1/24:1(15Z)); SM(d18:1/24:0); SM(d18:1/26:0); SM(d19:1/24:1(15Z)); SM(d18:0/12:0); SM(d18:0/14:0); SM(d18:0/18:0); SM(d18:0/18:1(11Z)); SM(d18:0/18:1(9Z)); SM(d18:0/20:0); SM(d18:0/22:0); SM(d18:0/22:1(13Z)); SM(d18:0/23:0); SM(d18:0/24:0); SM(d18:0/24:1(15Z)); SM(d18:1/12:0); SM(d18:1/14:0); SM(d18:1/18:1(11Z)); SM(d18:1/18:1(9Z)); SM(d18:1/20:0); SM(d18:1/22:0); SM(d18:1/22:1(13Z)); SM(d18:1/23:0); SM(d18:1/24:1(15Z)); N-Glycoloylganglioside GM2; N-Glycoloylganglioside GM1; Ganglioside GM3 (d18:1/12:0); Ganglioside GM3 (d18:1/9Z-18:1); Ganglioside GM3 (d18:1/16:0); Ganglioside GM3 (d18:1/18:0); Ganglioside GM3 (d18:1/20:0); Ganglioside GM3 (d18:1/22:0); Ganglioside GM3 (d18:1/24:1(15Z)); Ganglioside GM3 (d18:1/26:1(17Z))); Ganglioside GM3 (d18:1/26:0); Ganglioside GM3 (d18:1/24:0); Ganglioside GM3 (d18:1/25:0); Ganglioside GM1 (18:1/12:0); Ganglioside GM1 (18:1/9Z-18:1); Ganglioside GM1 (18:1/16:0); Ganglioside GM1 (18:1/18:0); Ganglioside GM1 (18:1/20:0); Ganglioside GM1 (18:1/22:0); Ganglioside GM1 (d18:1/24:1(15Z)); Ganglioside GM1 (d18:1/26:1(17Z))); Ganglioside GM1 (d18:1/26:0); Ganglioside GM1 (d18:1/24:0); Ganglioside GM1 (d18:1/25:0); Ganglioside GM2 (d18:1/12:0); Ganglioside GM2 (d18:1/9Z-18:1); Ganglioside GM2 (d18:1/16:0); Ganglioside GM2 (d18:1/18:0); Ganglioside GM2 (d18:1/20:0); Ganglioside GM2 (d18:1/22:0); Ganglioside GM2 (d18:1/24:1(15Z)); Ganglioside GM2 (d18:1/26:1(17Z)); Ganglioside GM2 (d18:1/26:0); Ganglioside GM2 (d18:1/24:0); Ganglioside GM2 (d18:1/25:0); Ganglioside GM1 (d18:0/12:0); Ganglioside GM1 (d18:0/14:0); Ganglioside GM1 (d18:0/16:0); Ganglioside GM1 (d18:0/18:0); Ganglioside GM1 (d18:0/18:1(11Z)); Ganglioside GM1 (d18:0/18:1(9Z)); Ganglioside GM1 (d18:0/20:0); Ganglioside GM1 (d18:0/22:0); Ganglioside GM1 (d18:0/22:1(13Z)); Ganglioside GM1 (d18:0/23:0); Ganglioside GM1 (d18:0/24:0); Ganglioside GM1 (d18:0/24:1(15Z)); Ganglioside GM1 (d18:0/25:0); Ganglioside GM1 (d18:0/26:0); Ganglioside GM1 (d18:0/26:1(17Z)); Ganglioside GM1 (d18:1/14:0); Ganglioside GM1 (d18:1/18:1(11Z)); Ganglioside GM1 (d18:1/22:1(13Z)); Ganglioside GM1 (d18:1/23:0); Ganglioside GM2 (d18:0/12:0); Ganglioside GM2 (d18:0/14:0); Ganglioside GM2 (d18:0/16:0); Ganglioside GM2 (d18:0/18:0); Ganglioside GM2 (d18:0/18:1(11Z)); Ganglioside GM2 (d18:0/18:1(9Z)); Ganglioside GM2 (d18:0/20:0); Ganglioside GM2 (d18:0/22:0); Ganglioside GM2 (d18:0/22:1(13Z)); Ganglioside GM2 (d18:0/23:0); Ganglioside GM2 (d18:0/24:0); Ganglioside GM2 (d18:0/24:1(15Z)); Ganglioside GM2 (d18:0/25:0); Ganglioside GM2 (d18:0/26:0); Ganglioside GM2 (d18:0/26:1(17Z)); Ganglioside GM2 (d18:1/14:0); Ganglioside GM2 (d18:1/18:1(11Z)); Ganglioside GM2 (d18:1/22:1(13Z)); Ganglioside GM2 (d18:1/23:0); Ganglioside GM3 (d18:0/12:0); Ganglioside GM3 (d18:0/14:0); Ganglioside GM3 (d18:0/16:0); Ganglioside GM3 (d18:0/18:0); Ganglioside GM3 (d18:0/18:1(11Z)); Ganglioside GM3 (d18:0/18:1(9Z)); Ganglioside GM3 (d18:0/20:0); Ganglioside GM3 (d18:0/22:0); Ganglioside GM3 (d18:0/22:1(13Z)); Ganglioside GM3 (d18:0/23:0); Ganglioside GM3 (d18:0/24:0); Ganglioside GM3 (d18:0/24:1(15Z)); Ganglioside GM3 (d18:0/25:0); Ganglioside GM3 (d18:0/26:0); Ganglioside GM3 (d18:0/26:1(17Z)); Ganglioside GM3 (d18:1/14:0); Ganglioside GM3 (d18:1/18:1(11Z)); Ganglioside GM3 (d18:1/22:1(13Z)); Ganglioside GM3 (d18:1/23:0); Ganglioside GT1b (d18:0/12:0); Ganglioside GT1b (d18:0/14:0); Ganglioside GT1b (d18:0/16:0); Ganglioside GT1b (d18:0/18:0); Ganglioside GT1b (d18:0/18:1(11Z)); Ganglioside GT1b (d18:0/18:1(9Z)); Ganglioside GT1b (d18:0/20:0); Ganglioside GT1b (d18:0/22:0); Ganglioside GT1b (d18:0/22:1(13Z)); Ganglioside GT1b (d18:0/23:0); Ganglioside GT1b (d18:0/24:0); Ganglioside GT1b (d18:0/24:1(15Z)); Ganglioside GT1b (d18:0/25:0); Ganglioside GT1b (d18:0/26:0); Ganglioside GT1b (d18:0/26:1(17Z)); Ganglioside GT1b (d18:1/12:0); Ganglioside GT1b (d18:1/14:0); Ganglioside GT1b (d18:1/16:0); Ganglioside GT1b (d18:1/18:0); Ganglioside GT1b (d18:1/18:1(11Z)); Ganglioside GT1b (d18:1/18:1(9Z)); Ganglioside GT1b (d18:1/20:0); Ganglioside GT1b (d18:1/22:0); Ganglioside GT1b (d18:1/22:1(13Z)); Ganglioside GT1b (d18:1/23:0); Ganglioside GT1b (d18:1/24:0); Ganglioside GT1b (d18:1/24:1(15Z)); Ganglioside GT1b (d18:1/25:0); Ganglioside GT1b (d18:1/26:0); Ganglioside GT1b (d18:1/26:1(17Z)); Ganglioside GT1c (d18:0/12:0); Ganglioside GT1c (d18:0/14:0); Ganglioside GT1c (d18:0/16:0); Ganglioside GT1c (d18:0/18:0); Ganglioside GT1c (d18:0/18:1(11Z)); Ganglioside GT1c (d18:0/18:1(9Z)); Ganglioside GT1c (d18:0/20:0); Ganglioside GT1c (d18:0/22:0); Ganglioside GT1c (d18:0/22:1(13Z)); Ganglioside GT1c (d18:0/23:0); Ganglioside GT1c (d18:0/24:0); Ganglioside GT1c (d18:0/24:1(15Z)); Ganglioside GT1c (d18:0/25:0); Ganglioside GT1c (d18:0/26:0); Ganglioside GT1c (d18:0/26:1(17Z)); Ganglioside GT1c (d18:1/12:0); Ganglioside GT1c (d18:1/14:0); Ganglioside GT1c (d18:1/16:0); Ganglioside GT1c (d18:1/18:0); Ganglioside GT1c (d18:1/18:1(11Z)); Ganglioside GT1c (d18:1/18:1(9Z)); Ganglioside GT1c (d18:1/20:0); Ganglioside GT1c (d18:1/22:0); Ganglioside GT1c (d18:1/22:1(13Z)); Ganglioside GT1c (d18:1/23:0); Ganglioside GT1c (d18:1/24:0); Ganglioside GT1c (d18:1/24:1(15Z)); Ganglioside GT1c (d18:1/25:0); Ganglioside GT1c (d18:1/26:0); Ganglioside GT1c (d18:1/26:1(17Z)); Ganglioside GT2 (d18:0/12:0); Ganglioside GT2 (d18:0/14:0); Ganglioside GT2 (d18:0/16:0); Ganglioside GT2 (d18:0/18:0); Ganglioside GT2 (d18:0/18:1(11Z)); Ganglioside GT2 (d18:0/18:1(9Z)); Ganglioside GT2 (d18:0/20:0); Ganglioside GT2 (d18:0/22:0); Ganglioside GT2 (d18:0/22:1(13Z)); Ganglioside GT2 (d18:0/23:0); Ganglioside GT2 (d18:0/24:0); Ganglioside GT2 (d18:0/24:1(15Z)); Ganglioside GT2 (d18:0/25:0); Ganglioside GT2 (d18:0/26:0); Ganglioside GT2 (d18:0/26:1(17Z)); Ganglioside GT2 (d18:1/12:0); Ganglioside GT2 (d18:1/14:0); Ganglioside GT2 (d18:1/16:0); Ganglioside GT2 (d18:1/18:0); Ganglioside GT2 (d18:1/18:1(11Z)); Ganglioside GT2 (d18:1/18:1(9Z)); Ganglioside GT2 (d18:1/20:0); Ganglioside GT2 (d18:1/22:0); Ganglioside GT2 (d18:1/22:1(13Z)); Ganglioside GT2 (d18:1/23:0); Ganglioside GT2 (d18:1/24:0); Ganglioside GT2 (d18:1/24:1(15Z)); Ganglioside GT2 (d18:1/25:0); Ganglioside GT2 (d18:1/26:0); Ganglioside GT2 (d18:1/26:1(17Z)); Ganglioside GT3 (d18:0/12:0); Ganglioside GT3 (d18:0/14:0); Ganglioside GT3 (d18:0/16:0); Ganglioside GT3 (d18:0/18:0); Ganglioside GT3 (d18:0/18:1(11Z)); Ganglioside GT3 (d18:0/18:1(9Z)); Ganglioside GT3 (d18:0/20:0); Ganglioside GT3 (d18:0/22:0); Ganglioside GT3 (d18:0/22:1(13Z)); Ganglioside GT3 (d18:0/23:0); Ganglioside GT3 (d18:0/24:0); Ganglioside GT3 (d18:0/24:1(15Z)); Ganglioside GT3 (d18:0/25:0); Ganglioside GT3 (d18:0/26:0); Ganglioside GT3 (d18:0/26:1(17Z)); Ganglioside GT3 (d18:1/12:0); Ganglioside GT3 (d18:1/14:0); Ganglioside GT3 (d18:1/16:0); Ganglioside GT3 (d18:1/18:0); Ganglioside GT3 (d18:1/18:1(11Z)); Ganglioside GT3 (d18:1/18:1(9Z)); Ganglioside GT3 (d18:1/20:0); Ganglioside GT3 (d18:1/22:0); Ganglioside GT3 (d18:1/22:1(13Z)); Ganglioside GT3 (d18:1/23:0); Ganglioside GT3 (d18:1/24:0); Ganglioside GT3 (d18:1/24:1(15Z)); Ganglioside GT3 (d18:1/25:0); Ganglioside GT3 (d18:1/26:0); Ganglioside GT3 (d18:1/26:1(17Z)); Ganglioside GD3 (d18:1/12:0); Ganglioside GD3 (d18:1/9Z-18:1); Ganglioside GD3 (d18:1/16:0); Ganglioside GD3 (d18:1/18:0); Ganglioside GD3 (d18:1/20:0); Ganglioside GD3 (d18:1/22:0); Ganglioside GD3 (d18:1/24:1(15Z)); Ganglioside GD3 (d18:1/26:1(17Z)); Ganglioside GD3 (d18:1/26:0); Ganglioside GD3 (d18:1/24:0); Ganglioside GD3 (d18:1/25:0); Ganglioside GD2 (d18:1/12:0); Ganglioside GD2 (d18:1/9Z-18:1); Ganglioside GD2 (d18:1/16:0); Ganglioside GD2 (d18:1/18:0); Ganglioside GD2 (d18:1/20:0); Ganglioside GD2 (d18:1/22:0); Ganglioside GD2 (d18:1/24:1(15Z)); Ganglioside GD2 (d18:1/26:1(15Z)); Ganglioside GD2 (d18:1/26:0); Ganglioside GD2 (d18:1/24:0); Ganglioside GD2 (d18:1/25:0); Ganglioside GD1a (d18:0/12:0); Ganglioside GD1a (d18:0/14:0); Ganglioside GD1a (d18:0/16:0); Ganglioside GD1a (d18:0/18:0); Ganglioside GD1a (d18:0/18:1(11Z)); Ganglioside GD1a (d18:0/18:1(9Z)); Ganglioside GD1a (d18:0/20:0); Ganglioside GD1a (d18:0/22:0); Ganglioside GD1a (d18:0/22:1(13Z)); Ganglioside GD1a (d18:0/23:0); Ganglioside GD1a (d18:0/24:0); Ganglioside GD1a (d18:0/24:1(15Z)); Ganglioside GD1a (d18:0/25:0); Ganglioside GD1a (d18:0/26:0); Ganglioside GD1a (d18:0/26:1(17Z)); Ganglioside GD1a (d18:1/12:0); Ganglioside GD1a (d18:1/14:0); Ganglioside GD1a (d18:1/16:0); Ganglioside GD1a (d18:1/18:0); Ganglioside GD1a (d18:1/18:1(11Z)); Ganglioside GD1a (d18:1/18:1(9Z)); Ganglioside GD1a (d18:1/20:0); Ganglioside GD1a (d18:1/22:0); Ganglioside GD1a (d18:1/22:1(13Z)); Ganglioside GD1a (d18:1/23:0); Ganglioside GD1a (d18:1/24:0); Ganglioside GD1a (d18:1/24:1(15Z)); Ganglioside GD1a (d18:1/25:0); Ganglioside GD1a (d18:1/26:0); Ganglioside GD1a (d18:1/26:1(17Z)); Ganglioside GD1b (d18:0/12:0); Ganglioside GD1b (d18:0/14:0); Ganglioside GD1b (d18:0/16:0); Ganglioside GD1b (d18:0/18:0); Ganglioside GD1b (d18:0/18:1(11Z)); Ganglioside GD1b (d18:0/18:1(9Z)); Ganglioside GD1b (d18:0/20:0); Ganglioside GD1b (d18:0/22:0); Ganglioside GD1b (d18:0/22:1(13Z)); Ganglioside GD1b (d18:0/23:0); Ganglioside GD1b (d18:0/24:0); Ganglioside GD1b (d18:0/24:1(15Z)); Ganglioside GD1b (d18:0/25:0); Ganglioside GD1b (d18:0/26:0); Ganglioside GD1b (d18:0/26:1(17Z)); Ganglioside GD1b (d18:1/12:0); Ganglioside GD1b (d18:1/14:0); Ganglioside GD1b (d18:1/16:0); Ganglioside GD1b (d18:1/18:0); Ganglioside GD1b (d18:1/18:1(11Z)); Ganglioside GD1b (d18:1/18:1(9Z)); Ganglioside GD1b (d18:1/20:0); Ganglioside GD1b (d18:1/22:0); Ganglioside GD1b (d18:1/22:1(13Z)); Ganglioside GD1b (d18:1/23:0); Ganglioside GD1b (d18:1/24:0); Ganglioside GD1b (d18:1/24:1(15Z)); Ganglioside GD1b (d18:1/25:0); Ganglioside GD1b (d18:1/26:0); Ganglioside GD1b (d18:1/26:1(17Z)); Ganglioside GD2 (d18:0/12:0); Ganglioside GD2 (d18:0/14:0); Ganglioside GD2 (d18:0/16:0); Ganglioside GD2 (d18:0/18:0); Ganglioside GD2 (d18:0/18:1(11Z)); Ganglioside GD2 (d18:0/18:1(9Z)); Ganglioside GD2 (d18:0/20:0); Ganglioside GD2 (d18:0/22:0); Ganglioside GD2 (d18:0/22:1(13Z)); Ganglioside GD2 (d18:0/23:0); Ganglioside GD2 (d18:0/24:0); Ganglioside GD2 (d18:0/24:1(15Z)); Ganglioside GD2 (d18:0/25:0); Ganglioside GD2 (d18:0/26:0); Ganglioside GD2 (d18:0/26:1(17Z)); Ganglioside GD2 (d18:1/14:0); Ganglioside GD2 (d18:1/18:1(11Z)); Ganglioside GD2 (d18:1/22:1(13Z)); Ganglioside GD2 (d18:1/23:0); Ganglioside GD3 (d18:0/12:0); Ganglioside GD3 (d18:0/14:0); Ganglioside GD3 (d18:0/16:0); Ganglioside GD3 (d18:0/18:0); Ganglioside GD3 (d18:0/18:1(11Z)); Ganglioside GD3 (d18:0/18:1(9Z)); Ganglioside GD3 (d18:0/20:0); Ganglioside GD3 (d18:0/22:0); Ganglioside GD3 (d18:0/22:1(13Z)); Ganglioside GD3 (d18:0/23:0); Ganglioside GD3 (d18:0/24:0); Ganglioside GD3 (d18:0/24:1(15Z)); Ganglioside GD3 (d18:0/25:0); Ganglioside GD3 (d18:0/26:0); Ganglioside GD3 (d18:0/26:1(17Z)); Ganglioside GD3 (d18:1/14:0); Ganglioside GD3 (d18:1/18:1(11Z)); Ganglioside GD3 (d18:1/22:1(13Z)); Ganglioside GD3 (d18:1/23:0); Ganglioside GQ1c (d18:0/12:0); Ganglioside GQ1c (d18:0/14:0); Ganglioside GQ1c (d18:0/16:0); Ganglioside GQ1c (d18:0/18:0); Ganglioside GQ1c (d18:0/18:1(11Z)); Ganglioside GQ1c (d18:0/18:1(9Z)); Ganglioside GQ1c (d18:0/20:0); Ganglioside GQ1c (d18:0/22:0); Ganglioside GQ1c (d18:0/22:1(13Z)); Ganglioside GQ1c (d18:0/23:0); Ganglioside GQ1c (d18:0/24:0); Ganglioside GQ1c (d18:0/24:1(15Z)); Ganglioside GQ1c (d18:0/25:0); Ganglioside GQ1c (d18:0/26:0); Ganglioside GQ1c (d18:0/26:1(17Z)); Ganglioside GQ1c (d18:1/12:0); Ganglioside GQ1c (d18:1/14:0); Ganglioside GQ1c (d18:1/16:0); Ganglioside GQ1c (d18:1/18:0); Ganglioside GQ1c (d18:1/18:1(11Z)); Ganglioside GQ1c (d18:1/18:1(9Z)); Ganglioside GQ1c (d18:1/20:0); Ganglioside GQ1c (d18:1/22:0); Ganglioside GQ1c (d18:1/22:1(13Z)); Ganglioside GQ1c (d18:1/23:0); Ganglioside GQ1c (d18:1/24:0); Ganglioside GQ1c (d18:1/24:1(15Z)); Ganglioside GQ1c (d18:1/25:0); Ganglioside GQ1c (d18:1/26:0); Ganglioside GQ1c (d18:1/26:1(17Z)); SM(d18:1/26:1(17Z)); SM(d18:0/14:1(9Z)(OH)); SM(d18:0/16:1(9Z)(OH)); SM(d18:0/16:1(9Z)); SM(d18:0/20:2(11Z,14Z)); SM(d18:0/22:1(13Z)(OH)); SM(d18:0/22:2(13Z,16Z)(OH)); SM(d18:0/22:3(10Z,13Z,16Z)); SM(d18:0/24:1(15Z)(OH))

Gene Ontology:
Component: intrinsic to organelle membrane; intrinsic to membrane; intrinsic to endoplasmic reticulum membrane; membrane part; cell part
Function: transferase activity, transferring glycosyl groups; catalytic activity; transferase activity
Process: gpi anchor biosynthetic process; protein amino acid lipidation; protein modification process; macromolecule modification; macromolecule metabolic process; metabolic process

References:
PMID 14702039, PMID 15489334, PMID 16641997, PMID 15208306